One subsystem of Recon3D_copy (cdanielmachado/fluxbound), a genome-scale metabolic model of Homo sapiens: 2 reactions.
The model file names no subsystems; reactions are grouped by the subsystem or pathway that their identifiers have in BiGG, VMH, KEGG or MetaCyc, so a group may be only a fragment of its pathway.

Boundary reactions, extracellular space, both ways: L-Malate; Pyruvate.

Subsystem: C4 photosynthetic carbon assimilation cycle, NADP-ME type